KBase model GCF_000012245.1: Porphyrin and chlorophyll metabolism
Organism: Pseudomonas syringae pv. syringae B728a
37 reactions and 27 genes.
The model file names no subsystems; reactions are grouped by the subsystem or pathway that their identifiers have in BiGG, VMH, KEGG or MetaCyc, so a group may be only a fragment of its pathway.

- 4 H+ + UroporphyrinogenI <=> 4 CO2 + CoproporphyrinogenI in the cytosol. Uroporphyrinogen I carboxy-lyase (EC 4.1.1.37), encoded by Psyr_0414. KEGG R04972.
- S-Adenosyl-L-methionine + Precorrin 2 <=> S-Adenosyl-homocysteine + H+ + Precorrin 3A in the cytosol. S-Adenosyl-L-methionine:precorrin-4 C20-methyltransferase (EC 2.1.1.130), encoded by Psyr_4415. KEGG R03948.
- H2O + S-Adenosyl-L-methionine + Precorrin 5 <=> S-Adenosyl-homocysteine + Acetate + 2 H+ + Precorrin 6A in the cytosol. Precorrin 5 <=> Precorrin 6X (EC 2.1.1.152), encoded by Psyr_2442. KEGG R05219.
- S-Adenosyl-L-methionine + Cobalt-precorrin 4 <=> S-Adenosyl-homocysteine + H+ + Cobalt-precorrin 5 in the cytosol. cobalt-precorrin-4 methyltransferase (EC 2.1.1.133), encoded by Psyr_3020. KEGG R05810.
- S-Adenosyl-L-methionine + Precorrin 4 <=> S-Adenosyl-homocysteine + H+ + Precorrin 5 in the cytosol. S-adenosyl-L-methionine:precorrin-4 C11 methyltransferase (EC 2.1.1.133), encoded by Psyr_3020. KEGG R05181.
- S-Adenosyl-L-methionine + Precorrin 3B <=> S-Adenosyl-homocysteine + 2 H+ + Precorrin 4 in the cytosol. S-Adenosyl-L-methionine:precorrin-3B C17-methyltransferase (EC 2.1.1.131), encoded by Psyr_4414. KEGG R05180.
- S-Adenosyl-L-methionine + Cobalt-precorrin 3 <=> S-Adenosyl-homocysteine + Cobalt-precorrin 4 in the cytosol. precorrin-3B C17-methyltransferase (EC 2.1.1.131), encoded by Psyr_4414. KEGG R05809.
- 2 5-Aminolevulinate => 2 H2O + H+ + Porphobilinogen in the cytosol. 5-aminolevulinate hydro-lyase (adding 5-aminolevulinate and cyclizing; porphobilinogen-forming) (EC 4.2.1.24), encoded by Psyr_0292. KEGG R00036.
- H2O + 4 Porphobilinogen => 4 NH3 + Hydroxymethylbilane in the cytosol. porphobilinogen:(4-[2-carboxyethyl]-3-[carboxymethyl]pyrrol-2-yl)methyltransferase (hydrolysing) (EC 2.5.1.61, 4.3.1.8), encoded by Psyr_0062. KEGG R00084.
- Hydroxymethylbilane <=> H2O + UroporphyrinogenIII in the cytosol. Hydroxymethylbilane hydro-lyase(cyclizing) (EC 4.2.1.75), encoded by Psyr_0061. KEGG R03165.
- 4 H+ + UroporphyrinogenIII <=> 4 CO2 + CoproporphyrinogenIII in the cytosol. Uroporphyrinogen-III carboxy-lyase (EC 4.1.1.37), encoded by Psyr_0414. KEGG R03197.
- 2 S-Adenosyl-L-methionine + CoproporphyrinogenIII <=> 2 CO2 + 2 L-Methionine + ProtoporphyrinogenIX + 2 5'-Deoxyadenosine in the cytosol. coproporphyrinogen-III:S-adenosyl-L-methionine oxidoreductase(decarboxylating) (EC 1.3.98.3, 1.3.99.22), encoded by Psyr_3423. KEGG R06895.
- O2 + 2 H+ + CoproporphyrinogenIII <=> 2 H2O + 2 CO2 + ProtoporphyrinogenIX in the cytosol. Coproporphyrinogen:oxygen oxidoreductase(decarboxylating) (EC 1.3.3.3), encoded by Psyr_0024. KEGG R03220.
- 3 O2 + 2 ProtoporphyrinogenIX => 6 H2O + 2 Protoporphyrin in the cytosol. Protoporphyrinogen-IX:oxygen oxidoreductase (EC 1.3.3.4), no gene assigned. KEGG R03222.
- Protoporphyrin + Fe2+ <=> Heme + 2 H+ in the cytosol. protoheme ferro-lyase (protoporphyrin-forming) (EC 4.99.1.1), encoded by Psyr_0967. KEGG R00310.
- H2O + Heme + Farnesyldiphosphate <=> PPi + H+ + hemeO in the cytosol. protoheme IX farnesyltransferase (EC 2.5.1.-), encoded by Psyr_1145. KEGG R07411.
- H+ + L-Threonine phosphate => CO2 + (R)-1-Aminopropan-2-yl phosphate in the cytosol. L-threonine-O-3-phosphate carboxy-lyase (EC 4.1.1.81), encoded by Psyr_3677. KEGG R06530.
- ATP + (R)-1-Aminopropan-2-yl phosphate + Adenosylcobyric acid <=> ADP + Phosphate + H+ + Adenosyl cobinamide phosphate in the cytosol. adenosylcobyric acid:(R)-1-aminopropan-2-yl phosphate ligase (EC 6.3.1.10), encoded by Psyr_3678. KEGG R06529.
- ATP + Adenosyl cobinamide <=> ADP + H+ + Adenosyl cobinamide phosphate in the cytosol. Adenosyl cobinamide kinase (EC 2.7.1.156), encoded by Psyr_3675. KEGG R05221.
- GTP + Adenosyl cobinamide phosphate <=> PPi + H+ + Adenosylcobinamide-GDP in the cytosol. Adenosyl cobinamide phosphate guanyltransferase (EC 2.7.7.62), encoded by Psyr_3675. KEGG R05222.
- alpha-Ribazole + Adenosylcobinamide-GDP <=> H+ + GMP + Calomide in the cytosol. Adenosylcobalamin 5'-phosphate synthase (EC 2.7.8.26), encoded by Psyr_3672. KEGG R05223.
- GTP + Adenosyl cobinamide <=> GDP + H+ + Adenosyl cobinamide phosphate in the cytosol. rxn04413 (EC 2.7.1.156), encoded by Psyr_3675. KEGG R06558.
- 5-Aminolevulinate <=> L-Glutamate1-semialdehyde in the cytosol. (S)-4-Amino-5-oxopentanoate 4,5-aminomutase (EC 5.4.3.8), encoded by Psyr_4342. KEGG R02272.
- NADPH + H+ + L-Glutamyl-tRNA-Glu <=> NADP + L-Glutamate1-semialdehyde + tRNA-Glu in the cytosol. L-glutamate-semialdehyde: NADP+ oxidoreductase(L-glutamyl-tRNA(Glu)-forming) (EC 1.2.1.70), encoded by Psyr_0948. KEGG R04109.
- ATP + L-Glutamate + tRNA-Glu => PPi + AMP + H+ + L-Glutamyl-tRNA-Glu in the cytosol. L-Glutamate:tRNA(Glu) ligase (AMP-forming) (EC 6.1.1.17, 6.1.1.24), encoded by Psyr_1977. KEGG R05578.
- 2 H+ + Cobalt-precorrin 8 <=> Cobyrinate in the cytosol. precorrin-8X methylmutase (EC 5.4.1.2, 5.4.99.60), encoded by Psyr_4416. KEGG R05814.
- FMNH2 + 2 Cob(II)yrinate diamide <=> FMN + 3 H+ + 2 Cob(I)yrinate diamide in the cytosol. cob(II)yrinic acid-a,c-diamide:FMN oxidoreductase (EC 1.16.8.1), encoded by Psyr_3679. KEGG R05218.
- ATP + H+ + Cob(I)yrinate diamide <=> Triphosphate + Adenosyl cobyrinate diamide in the cytosol. ATP:cob(I)yrinic acid-a,c-diamide Cobeta-adenosyltransferase (EC 2.5.1.17), encoded by Psyr_3681. KEGG R05220.
- ATP + H+ + Cobinamide <=> Triphosphate + Adenosyl cobinamide in the cytosol. ATP:cobinamide Cobeta-adenosyltransferase (EC 2.5.1.17), encoded by Psyr_3681. KEGG R07268.
- ATP + 1-Aminopropan-2-ol + Adenosylcobyric acid <=> ADP + Phosphate + H+ + Adenosyl cobinamide in the cytosol. adenosylcobyric acid:(R)-1-aminopropan-2-ol ligase (ADP-forming) (EC 6.3.1.10), encoded by Psyr_3678. KEGG R07302.
- 4 H2O + 4 ATP + 4 L-Glutamine + Adenosyl cobyrinate diamide <=> 4 ADP + 4 Phosphate + 4 L-Glutamate + 4 H+ + Adenosylcobyric acid in the cytosol. adenosylcobyric acid synthase (glutamine-hydrolysing) (EC 6.3.5.10), encoded by Psyr_3676. KEGG R05225.
- Nicotinate ribonucleotide + Dimethylbenzimidazole <=> H+ + Niacin + alpha-Ribazole 5'-phosphate in the cytosol. Nicotinate-nucleotide:dimethylbenzimidazole phospho-D-ribosyltransferase (EC 2.4.2.21), encoded by Psyr_3674. KEGG R04148.
- H2O + alpha-Ribazole 5'-phosphate => Phosphate + alpha-Ribazole in the cytosol. alpha-ribazole 5-phosphate phosphatase (EC 3.1.3.73), encoded by Psyr_3673. KEGG R04594.
- 2 H+ + Siroheme <=> Sirohydrochlorin + Fe2+ in the cytosol. S-Adenosyl-L-methionine:uroporphyrin-III C-methyltransferase (EC 4.99.1.4), encoded by Psyr_3174. KEGG R02864.
- O2 + 4 H+ + 4 Fe2+ <=> 2 H2O + 4 fe3 in the cytosol. Fe(II):oxygen oxidoreductase (EC 1.16.3.1), encoded by Psyr_1404. KEGG R00078.
- 3 H+ + Precorrin 8 <=> Hydrogenobyrinate in the cytosol. Precorrin 8X 11,12-methylmutase (EC 5.4.1.2, 5.4.99.61), encoded by Psyr_4416. KEGG R05177.
- NAD + Precorrin 2 => NADH + 2 H+ + Sirohydrochlorin in the cytosol. S-Adenosyl-L-methionine:uroporphyrin-III C-methyltransferase (EC 1.3.1.76), no gene assigned. KEGG R03947.